One subsystem of AGORA2 Escherichia coli 3006, a genome-scale metabolic model of Escherichia coli 3006, version 2.01: 28 reactions and 53 genes.

reaction | equation | compartment | EC | gene rule | PMID
alpha-D-mannosyl-3-phosphoglycerate phosphohydrolase | 2-(alpha-D-Mannosyl)-3-phosphoglycerate + H2O <=> H+ + 2(alpha-D-Mannosyl)-D-glycerate + phosphate | cytosol | - | WP_000213425.1 | -
D-Fructose 2-phosphate phosphatase | beta-D-Fructose 2-phosphate + H2O <=> D-Fructose + H+ + phosphate | cytosol | - | WP_001299673.1 | -
Hexokinase (D-Fructose:ATP) | ATP + D-Fructose => ADP + D-Fructose 6-phosphate + H+ | cytosol | 2.7.1.1, 2.7.1.4 | - | -
ADP:D-fructose-6-phosphate 1-phosphotransferase | ADP + D-Fructose 6-phosphate <=> AMP + D-Fructose 1,6-bisphosphate + H+ | cytosol | - | EC3006_RS03580 or WP_000621656.1 or WP_001300603.1 | -
mannitol-1-phosphate 5-dehydrogenase | D-Mannitol 1-phosphate + NAD+ <=> D-Fructose 6-phosphate + H+ + NADH | cytosol | 1.1.1.17 | (WP_072141934.1 or WP_000645420.1 or WP_071525045.1 or WP_071528413.1 or EC3006_RS04350) or (WP_072141934.1 or WP_000645420.1 or WP_071525045.1 or WP_071528413.1 or EC3006_RS04350) | -
Mannose-6-Phosphate Isomerase | D-Mannose 6-phosphate <=> D-Fructose 6-phosphate | cytosol | 5.3.1.8 | WP_001170683.1 or EC3006_RS12240 or EC3006_RS14550 or EC3006_RS12335 | -
sorbitol-6-phosphate dehydrogenase | NAD+ + D-Sorbitol 6-phosphate <=> D-Fructose 6-phosphate + H+ + NADH | cytosol | 1.1.1.140 | EC3006_RS08680 or EC3006_RS08680 | -
Ketohexokinase | ATP + D-Fructose => ADP + D-Fructose 1-phosphate + H+ | cytosol | 2.7.1.3 | EC3006_RS02570 | -
D-Fructose 1-Phosphate D-Glyceraldehyde-3-Phosphate-Lyase | D-Fructose 1-phosphate <=> Dihydroxyacetone phosphate + D-Glyceraldehyde | cytosol | 4.1.2.13 | EC3006_RS07620 or WP_000440781.1 | -
L-fuculose 1-phosphate aldolase | L-Fuculose 1-phosphate <=> Dihydroxyacetone phosphate + (S)-lactaldehyde | cytosol | 4.1.2.17 | EC3006_RS08185 or EC3006_RS06735 | -
Rhamnulose-1-phosphate aldolase | L-Rhamnulose 1-phosphate <=> Dihydroxyacetone phosphate + (S)-lactaldehyde | cytosol | 4.1.2.19 | EC3006_RS02910 or WP_001179746.1 | -
Triokinase | ATP + D-Glyceraldehyde => ADP + Glyceraldehyde 3-phosphate + H+ | cytosol | 2.7.1.28 | EC3006_RS20380 or WP_000706344.1 | -
xylose isomerase | D-glucose <=> D-Fructose | cytosol | 5.3.1.5 | (WP_001149592.1 or EC3006_RS04500) or (WP_000789986.1 or EC3006_RS02340) | -
ATP:erythritol 4-phosphotransferase | ATP + Erythritol <=> ADP + D-Erythritol 4-phosphate | cytosol | - | WP_000136791.1 or EC3006_RS02800 | -
Fructose-2, 6-Bisphosphate 2-Phosphatase | beta-D-fructofuranose 2,6-bisphosphate(4-) + H2O => D-Fructose 6-phosphate + phosphate | cytosol | 3.1.3.46 | EC3006_RS20510 | -
L-fucose isomerase | L-fucose <=> L-fuculose | cytosol | 5.3.1.25 | WP_000724153.1 or EC3006_RS08175 | -
L-fuculokinase | ATP + L-fuculose => ADP + L-Fuculose 1-phosphate + H+ | cytosol | 2.7.1.51 | EC3006_RS08170 or WP_000808388.1 | -
Fucokinase | ATP + L-fucose => ADP + L-Fucose 1-phosphate + H+ | cytosol | 2.7.1.52 | WP_000091263.1 or EC3006_RS11475 | -
Hexokinase (D-Mannose:ATP) | ATP + D-Mannose => ADP + H+ + D-Mannose 6-phosphate | cytosol | 2.7.1.1, 2.7.1.7 | - | -
Phosphomannomutase | D-Mannose 1-phosphate <=> D-Mannose 6-phosphate | cytosol | 5.4.2.8 | EC3006_RS12245 or EC3006_RS12340 | -
Mannose-1-Phosphate Guanylyltransferase (GDP) | GDP + H+ + D-Mannose 1-phosphate => GDP-alpha-D-mannose(2-) + phosphate | cytosol | 2.7.7.22 | (EC3006_RS12335 or EC3006_RS12240) or (EC3006_RS12335 or EC3006_RS12240) | -
GDP-D-Mannose Dehydratase | GDP-alpha-D-mannose(2-) => GDP-4-dehydro-6-deoxy-alpha-D-mannose(2-) + H2O | cytosol | 4.2.1.47 | WP_000169624.1 or EC3006_RS12220 or WP_000048190.1 or EC3006_RS12320 | -
GDP-L-Fucose Synthase | GDP-4-dehydro-6-deoxy-alpha-D-mannose(2-) + H+ + NADPH => GDP-L-fucose(2-) + NADP+ | cytosol | 1.1.1.271 | EC3006_RS12225 or EC3006_RS12325 | -
Alpha-galactosidase (EC 3.2.1.22) | H2O + mannotriose (beta-1,4) <=> D-Galactose + Melibiose | cytosol | 3.2.1.22 | EC3006_RS01900 | -
mannitol 1 phosphatase | H2O + D-Mannitol 1-phosphate => D-Mannitol + phosphate | cytosol | - | EC3006_RS18370 | -
L-rhamnose isomerase | L-Rhamnose <=> L-Rhamnulose | cytosol | 5.3.1.14 | (WP_000211495.1 or EC3006_RS02905) or (EC3006_RS02905 or WP_000211495.1) | -
rhamnulokinase | ATP + L-Rhamnulose => ADP + H+ + L-Rhamnulose 1-phosphate | cytosol | 2.7.1.5 | EC3006_RS02900 or WP_000144032.1 | -
salicylaldehyde:NAD+ oxidoreductase | H2O + NAD+ + Salicylaldehyde <=> 2 H+ + NADH + Salicylic acid, o-Hydroxybenzoic acid | cytosol | - | WP_000799956.1 or EC3006_RS05250 | -

Genes: EC3006_RS03580, WP_000621656.1, WP_001300603.1, WP_000213425.1, WP_001299673.1, WP_000136791.1, EC3006_RS02800, EC3006_RS07620, WP_000440781.1, EC3006_RS20510, WP_000724153.1, EC3006_RS08175, EC3006_RS08170, WP_000808388.1, EC3006_RS08185, EC3006_RS06735, WP_000091263.1, EC3006_RS11475, EC3006_RS12225, EC3006_RS12325, WP_000169624.1, EC3006_RS12220, WP_000048190.1, EC3006_RS12320, EC3006_RS02570, WP_072141934.1, WP_000645420.1, WP_071525045.1, WP_071528413.1, EC3006_RS04350, EC3006_RS12335, EC3006_RS12240, WP_001170683.1, EC3006_RS14550, EC3006_RS01900, EC3006_RS18370, EC3006_RS12245, EC3006_RS12340, WP_000211495.1, EC3006_RS02905, EC3006_RS02900, WP_000144032.1, EC3006_RS02910, WP_001179746.1, EC3006_RS08680, WP_000799956.1, EC3006_RS05250, EC3006_RS20380, WP_000706344.1, WP_001149592.1, EC3006_RS04500, WP_000789986.1, EC3006_RS02340

Subsystem: Fructose and mannose metabolism